One subsystem of Shigella_3 (cgj-tang/MAMBO_MCMC_run), a genome-scale metabolic model of Shigella sonnei Ss046: 3 reactions and 2 genes.
The model file names no subsystems; reactions are grouped by the subsystem or pathway that their identifiers have in BiGG, VMH, KEGG or MetaCyc, so a group may be only a fragment of its pathway.

reaction | equation | compartment | EC | gene rule | PMID
rxn07261 | CMP + 2 H+ + Plasmenylethanolamine <-> CDPethanolamine + 1-Alkenyl-2-acylglycerol | cytosol_0 | 2.7.8.1 | fig|300269.12.peg.115 | -
CDPethanolamine 1 alkyl 2 acylglycerol ethanolaminephosphotransferase | CDPethanolamine + 1-Alkyl-2-acylglycerol <-> CMP + 2 H+ + 1-Alkyl-2-acylglycerophosphoethanolamine | cytosol_0 | 2.7.8.1 | fig|300269.12.peg.115 | -
Acetyl-CoA:1-alkyl-sn-glycero-3-phosphate 2-O-acetyltransferase | Acetyl-CoA + 1-Alkyl-sn-glycero-3-phosphate <-> CoA + 2-Acetyl-1-alkyl-sn-glycero-3-phosphate | cytosol_0 | 2.3.1.105 | fig|300269.12.peg.1685 | -

Genes: fig|300269.12.peg.115, fig|300269.12.peg.1685

Subsystem: Ether lipid metabolism